Purine catabolism in Collinsella sp 4 8 47FAA
Subsystem of AGORA2 Collinsella sp 4 8 47FAA, a genome-scale metabolic model of Collinsella sp 4 8 47FAA, version 2.01. It holds 9 reactions and 6 genes.

reaction | equation | compartment | EC | gene rule | PMID
5aizc decarboxylase | 5-amino-1-(5-phospho-D-ribosyl)imidazole-4-carboxylate + H+ -> 5-amino-1-(5-phospho-D-ribosyl)imidazole + CO2 | cytosol | 4.1.1.21 | (unknown gene and HMPREF9463_RS00290) or HMPREF9463_RS00290 | -
adenosine hydrolase | Adenosine + H2O -> Adenine + D-ribose | cytosol | 3.2.2.8 | HMPREF9463_RS00620 | -
Purine-Nucleoside Phosphorylase (Deoxyadenosine) | 2-deoxyadenosine + phosphate <-> 2-Deoxy-D-ribose 1-phosphate + Adenine | cytosol | 2.4.2.1 | HMPREF9463_RS07475 | -
Purine-Nucleoside Phosphorylase (Deoxyguanosine) | Deoxyguanosine + phosphate <-> 2-Deoxy-D-ribose 1-phosphate + Guanine | cytosol | 2.4.2.1, 2.4.2.4 | HMPREF9463_RS07475 | -
Purine-Nucleoside Phosphorylase (Deoxyinosine) | Deoxyinosine + phosphate <-> 2-Deoxy-D-ribose 1-phosphate + Hypoxanthine | cytosol | 2.4.2.1, 2.4.2.4 | HMPREF9463_RS07475 | -
Purine-Nucleoside Phosphorylase (Inosine) | Inosine + phosphate <-> Hypoxanthine + alpha-D-Ribose 1-phosphate | cytosol | 2.4.2.1, 2.4.2.15 | HMPREF9463_RS07475 | -
Purine-Nucleoside Phosphorylase (Guanosine) | Guanosine + phosphate <-> Guanine + alpha-D-Ribose 1-phosphate | cytosol | 2.4.2.1, 2.4.2.15 | HMPREF9463_RS07475 | -
xanthine phosphoribosyltransferase | 5-Phospho-alpha-D-ribose 1-diphosphate + Xanthine -> Diphosphate + Xanthosine 5-phosphate | cytosol | 2.4.2.22, 2.4.2.8 | HMPREF9463_RS09060 or HMPREF9463_RS06870 | -
Xanthine:NAD+ Oxidoreductase | H2O + NAD+ + Xanthine -> H+ + NADH + Urate | cytosol | 1.17.1.4 | unknown gene and HMPREF9463_RS04505 and HMPREF9463_RS04505 | -

Genes: HMPREF9463_RS00290, HMPREF9463_RS00620, HMPREF9463_RS07475, HMPREF9463_RS09060, HMPREF9463_RS06870, HMPREF9463_RS04505